BiGGr 2810408_4: Arginine and proline metabolism
Organism: Escherichia coli O176:H45 (genome 2810408.4)
38 reactions and 39 genes.
The model file names no subsystems; reactions are grouped by the subsystem or pathway that their identifiers have in BiGG, VMH, KEGG or MetaCyc, so a group may be only a fragment of its pathway.

- N(2)-acetyl-L-ornithine + H2O => acetate + L-ornithinium(1+) in the cytosol. acetylornithine deacetylase (EC 3.5.1.14, 3.5.1.16), encoded by GBDBDDFG_04176. Rhea 15941.
- carbamoyl phosphate(2-) + L-ornithinium(1+) <=> L-citrulline + hydron + phosphate in the cytosol. ornithine carbamoyltransferase, encoded by GBDBDDFG_03862 or GBDBDDFG_03862. Rhea 19513.
- L-aspartate(1-) + ATP(4-) + L-citrulline => adenosine 5'-monophosphate(2-) + (N(omega)-L-arginino)succinate(1-) + hydron + diphosphate(3-) in the cytosol. argininosuccinate synthase (EC 6.3.4.5), encoded by GBDBDDFG_00538. Rhea 10932.
- (N(omega)-L-arginino)succinate(1-) <=> L-argininium(1+) + fumarate(2-) in the cytosol. argininosuccinate lyase (EC 4.3.2.1), encoded by GBDBDDFG_04173. Rhea 24020.
- L-argininium(1+) + hydron => agmatinium(2+) + CO2 in the cytosol. arginine decarboxylase (EC 4.1.1.19), encoded by GBDBDDFG_04004. Rhea 17641.
- agmatinium(2+) + H2O => 1,4-butanediammonium + carbamimidic acid in the cytosol. agmatinase (EC 3.5.3.11), encoded by GBDBDDFG_00811. Rhea 13929.
- 2-oxoglutarate(2-) + 1,4-butanediammonium => 4-ammoniobutanal + L-glutamate(1-) in the cytosol. Putrescine Transaminase (EC 2.6.1.29, 2.6.1.82), encoded by GBDBDDFG_00622. Rhea 23816.
- 4-ammoniobutanal + H2O + NAD(1-) => gamma-aminobutyric acid + 2 hydron + NADH(2-) in the cytosol. Aminobutyraldehyde dehydrogenase (EC 1.2.1.-, 1.2.1.19, 1.2.1.3), encoded by GBDBDDFG_02324. Rhea 19105.
- gamma-aminobutyric acid + 2-oxoglutarate(2-) => L-glutamate(1-) + 4-oxobutanoate in the cytosol. 4-aminobutyrate transaminase (EC 2.6.1.19), encoded by GBDBDDFG_01077 or GBDBDDFG_02438. Rhea 23352.
- N(2)-acetyl-L-ornithine + 2-oxoglutarate(2-) <=> 2-acetamido-5-oxopentanoate + L-glutamate(1-) in the cytosol. acetylornithine transaminase (EC 2.6.1.11), encoded by GBDBDDFG_02023 or GBDBDDFG_00345 or GBDBDDFG_01077 or GBDBDDFG_02438. Rhea 18049.
- 2-acetamido-5-oxopentanoate + NADP(3-) + phosphate <=> N-acetyl-L-gamma-glutamyl phosphate(3-) + hydron + NADPH(4-) in the cytosol. N-acetyl-g-glutamyl-phosphate reductase (EC 1.2.1.38), encoded by GBDBDDFG_04175. Rhea 21588.
- L-gamma-glutamyl phosphate(2-) + hydron + NADPH(4-) => L-glutamic 5-semialdehyde zwitterion + NADP(3-) + phosphate in the cytosol. glutamate-5-semialdehyde dehydrogenase (EC 1.2.1.41), encoded by GBDBDDFG_03522. Rhea 19541.
- L-glutamic 5-semialdehyde zwitterion => (S)-1-pyrroline-5-carboxylate + H2O + hydron in the cytosol. L-glutamate 5-semialdehyde dehydratase (spontaneous), spontaneous (no gene). Rhea 28234.
- (S)-S-adenosyl-L-methionine + hydron => S-adenosylmethioninaminium + CO2 in the cytosol. adenosylmethionine decarboxylase (EC 4.1.1.50), encoded by GBDBDDFG_03647.
- S-adenosylmethioninaminium + 1,4-butanediammonium => 5'-S-methyl-5'-thioadenosine + hydron + spermidine(3+) in the cytosol. spermidine synthase (EC 2.5.1.16), encoded by GBDBDDFG_03646. Rhea 12721.
- 5'-S-methyl-5'-thioadenosine + H2O => S-methyl-5-thio-D-ribofuranose + adenine in the cytosol. methylthioadenosine nucleosidase (EC 3.2.2.16, 3.2.2.9), encoded by GBDBDDFG_03608. Rhea 13617.
- (S)-1-pyrroline-5-carboxylate + 2 hydron + NADPH(4-) => NADP(3-) + L-proline in the cytosol. pyrroline-5-carboxylate reductase (EC 1.5.1.2), encoded by GBDBDDFG_03396. Rhea 14109.
- H2O + NADP(3-) + 4-oxobutanoate => 2 hydron + NADPH(4-) + succinate(2-) in the cytosol. succinate-semialdehyde dehydrogenase (NADP) (EC 1.2.1.16, 1.2.1.79), encoded by GBDBDDFG_02239 or GBDBDDFG_01078. Rhea 13213.
- 2 H2O + 2 hydron + N(2)-(3-carboxylatopropionyl)-L-arginine(1-) => CO2 + 2 ammonium + N(2)-succinyl-L-ornithinate(1-) in the cytosol. Succinylarginine dihydrolase (EC 3.5.3.23), encoded by GBDBDDFG_02026. Rhea 19533.
- 2-oxoglutarate(2-) + N(2)-succinyl-L-ornithinate(1-) => L-glutamate(1-) + N-succinyl-L-glutamic 5-semialdehyde(2-) in the cytosol. Succinylornithine transaminase (EC 2.6.1.81), encoded by GBDBDDFG_02023. Rhea 16953.
- ATP(4-) + L-glutamate(1-) => ADP(3-) + L-gamma-glutamyl phosphate(2-) in the cytosol. glutamate 5-kinase (EC 2.7.2.11), encoded by GBDBDDFG_03523. Rhea 14877.
- acetyl-CoA(4-) + L-glutamate(1-) => N-acetyl-L-glutamate(2-) + coenzyme A(4-) + hydron in the cytosol. N-acetylglutamate synthase (EC 2.3.1.1), encoded by GBDBDDFG_00919. Rhea 24292.
- N-acetyl-L-glutamate(2-) + ATP(4-) => N-acetyl-L-gamma-glutamyl phosphate(3-) + ADP(3-) in the cytosol. acetylglutamate kinase (EC 2.7.2.8), encoded by GBDBDDFG_04174. Rhea 14629.
- hydron + L-ornithinium(1+) => CO2 + 1,4-butanediammonium in the cytosol. Ornithine Decarboxylase (EC 4.1.1.17), encoded by GBDBDDFG_00785 or GBDBDDFG_03119. Rhea 22964.
- H2O + NAD(1-) + N-succinyl-L-glutamic 5-semialdehyde(2-) => 2 hydron + NADH(2-) + N-(3-carboxylatopropanoyl)-L-glutamate(3-) in the cytosol. Succinylglutamic semialdehyde dehydrogenase (EC 1.2.1.71), encoded by GBDBDDFG_02025. Rhea 10812.
- H2O + N-(3-carboxylatopropanoyl)-L-glutamate(3-) => L-glutamate(1-) + succinate(2-) in the cytosol. Succinylglutamate desuccinylase (EC 3.5.1.96), encoded by GBDBDDFG_02027. Rhea 15169.
- L-proline + ubiquinone-8 => (S)-1-pyrroline-5-carboxylate + hydron + ubiquinol-8 in the cytosol. Proline dehydrogenase (q8), encoded by GBDBDDFG_02700.
- (S)-1-pyrroline-5-carboxylate + 2 H2O + NAD(1-) => L-glutamate(1-) + hydron + NADH(2-) in the cytosol. 1-pyrroline-5-carboxylate dehydrogenase (EC 1.2.1.88, 1.5.1.12), encoded by GBDBDDFG_02700. Rhea 16417.
- ATP(4-) + glutathionate(1-) + spermidine(3+) => ADP(3-) + glutathionylspermidinium(2+) + hydron + phosphate in the cytosol. Glutathionylspermidine synthetase (EC 6.3.1.8, 6.3.1.9), encoded by GBDBDDFG_00707. Rhea 21272.
- glutathionylspermidinium(2+) + H2O => glutathionate(1-) + spermidine(3+) in the cytosol. Glutathionylspermidine amidase (EC 3.5.1.-, 3.5.1.78), encoded by GBDBDDFG_00707. Rhea 17173.
- acetyl-CoA(4-) + spermidine(3+) => N(1)-acetylspermidinium(2+) + coenzyme A(4-) + hydron in the cytosol. Spermidine acetyltransferase (EC 2.3.1.57), encoded by GBDBDDFG_02186. Rhea 28150.
- acetyl-CoA(4-) + spermidine(3+) => coenzyme A(4-) + hydron + N(8)-acetylspermidinium(2+) in the cytosol. Spermidine acetyltransferase (N8) (EC 2.3.1.57, 2.6.1.29), encoded by GBDBDDFG_02186. Rhea 28270.
- cadaverine(2+) + S-adenosylmethioninaminium => 5'-S-methyl-5'-thioadenosine + hydron + aminopropylcadaverine(3+) in the cytosol. aminopropylcadaverine synthase (EC 2.5.1, 2.5.1.16), encoded by GBDBDDFG_03646. Rhea 33387.
- H2O + NAD(1-) + 4-oxobutanoate => 2 hydron + NADH(2-) + succinate(2-) in the cytosol. succinate-semialdehyde dehydrogenase (NAD) (EC 1.2.1.16, 1.2.1.24), encoded by GBDBDDFG_02239. Rhea 13217.
- L-argininium(1+) + succinyl-CoA(5-) => coenzyme A(4-) + hydron + N(2)-(3-carboxylatopropionyl)-L-arginine(1-) in the cytosol. Arginine succinyltransferase (EC 2.3.1.109), encoded by GBDBDDFG_02024. Rhea 15185.
- 2 ATP(4-) + L-glutamine + H2O + hydrogencarbonate => 2 ADP(3-) + carbamoyl phosphate(2-) + L-glutamate(1-) + 2 hydron + phosphate in the cytosol. carbamoyl-phosphate synthase (glutamine-hydrolysing) (EC 6.3.5.5), encoded by GBDBDDFG_03731 and GBDBDDFG_03730. Rhea 18633.
- L-argininium(1+) + hydron => agmatinium(2+) + CO2 in the periplasm. arginine decarboxylase (EC 4.1.1.19), encoded by GBDBDDFG_00810. Rhea 17641.
- H2O + L-prolinylglycine zwitterion => glycine + L-proline in the cytosol. aminopeptidase (pro-gly), encoded by GBDBDDFG_01185 or GBDBDDFG_02781 or GBDBDDFG_03856 or GBDBDDFG_03528. Rhea 28799.